KBase model GCF_000021985.1: Vitamin B6 metabolism
Organism: Thioalkalivibrio sulfidiphilus HL-EbGr7
6 reactions and 6 genes.
The model file names no subsystems; reactions are grouped by the subsystem or pathway that their identifiers have in BiGG, VMH, KEGG or MetaCyc, so a group may be only a fragment of its pathway.

reaction | equation | compartment | EC | gene rule | PMID
rxn04070_c0: pyridoxine 5'-phosphate synthase | 1-deoxy-D-xylulose5-phosphate + 3-Amino-2-oxopropyl phosphate -> 2 H2O + Phosphate + H+ + Pyridoxine phosphate | cytosol | 2.6.99.2 | TGR7_RS05485 | -
rxn01331_c0: D-erythrose 4-phosphate:NAD+ oxidoreductase | H2O + NAD + D-Erythrose4-phosphate -> NADH + 2 H+ + 4-Phosphoerythronate | cytosol | 1.2.1.72 | TGR7_RS09650 and TGR7_RS14510 | -
rxn03951_c0: NAD-dependent threonine 4-phosphate dehydrogenase | NAD + 4-(Phosphonooxy)-threonine <-> NADH + H+ + 2-Amino-3-oxo-4-phosphonooxybutyrate | cytosol | 1.1.1.262 | TGR7_RS13640 | -
rxn03446_c0: O-Phospho-4-hydroxy-L-threonine phospho-lyase (adding water) | H2O + 4-(Phosphonooxy)-threonine -> Phosphate + 4-Hydroxy-L-threonine | cytosol | 4.2.3.1 | TGR7_RS07220 | -
rxn03445_c0: O-Phospho-4-hydroxy-L-threonine:2-oxoglutarate aminotransferase | 2-Oxoglutarate + 4-(Phosphonooxy)-threonine <-> L-Glutamate + 2-Oxo-3-hydroxy-4-phosphobutanoate | cytosol | 2.6.1.52 | TGR7_RS07705 | -
rxn05144_c0: Pyridoxal 5-phosphate synthase | L-Glutamine + Glyceraldehyde3-phosphate + D-Ribulose5-phosphate -> 3 H2O + Phosphate + Pyridoxal phosphate + L-Glutamate + H+ | cytosol | - | - | -